One subsystem of 1507806.50 (emmamglass/Bacterial_Pathogens_GENRE_Database), a genome-scale metabolic model of Campylobacter fetus subsp. testudinum: 3 reactions and 3 genes.
The model file names no subsystems; reactions are grouped by the subsystem or pathway that their identifiers have in BiGG, VMH, KEGG or MetaCyc, so a group may be only a fragment of its pathway.
Identifiers like camp:CFT03427_0083 are KEGG genes, often of other species, which seem to stand in for this genome's matching genes.

1. GALU, EC 2.7.7.9
   UTP + Glucose-1-phosphate ⇌ PPi + UDP-glucose  (cytosol)
   Genes: camp:CFT03427_0083

2. D-Altronate Hydro-Lyase (2-Dehydro-3-Deoxy-D-Gluconate-Forming), EC 4.2.1.7
   D-Altronate → 2-keto-3-deoxygluconate + H2O  (cytosol)
   Genes: camp:CFT03427_1044

3. 2-Dehydro-3-Deoxy-D-Pentonate Glycolaldehyde-Lyase (Pyruvate-Forming), EC 4.1.2.28
   2-Dehydro-3-deoxy-D-xylonate ⇌ Pyruvate + Glycolaldehyde  (cytosol)
   Genes: camp:CFT03427_1043

Genes: camp:CFT03427_0083, camp:CFT03427_1044, camp:CFT03427_1043

Subsystem: Pentose and glucuronate interconversions